One subsystem of AGORA 1.03 Serratia liquefaciens ATCC 27592, a genome-scale metabolic model of Serratia liquefaciens ATCC 27592: 75 reactions and 56 genes.

reaction | equation | compartment | EC | gene rule | PMID
2,3-Cyclic UMP 3-nucleotidohydrolase | 2,3-cyclic UMP(1-) + H2O => 3-UMP(2-) + H+ | cytosol | - | g.210587.CDS.749 or g.210587.CDS.3913 | -
2,3-Cyclic CMP 3-nucleotidohydrolase | 2,3-Cyclic CMP + H2O => 3-cmp + H+ | cytosol | - | g.210587.CDS.3913 or g.210587.CDS.749 | -
2,3-Cyclic AMP 3-nucleotidohydrolase | 2,3-Cyclic AMP + H2O => 3-AMP(2-) + H+ | cytosol | - | g.210587.CDS.749 or g.210587.CDS.3913 | -
2,3-Cyclic GMP 3-nucleotidohydrolase | 2,3-Cyclic GMP + H2O => 3-GMP + H+ | cytosol | - | g.210587.CDS.749 or g.210587.CDS.3913 | -
deoxycytidine kinase | ATP + Deoxycytidine <=> ADP + dCMP + H+ | cytosol | - | - | -
Cytidylate Kinase (dCMP) | ATP + dCMP <=> ADP + dCDP | cytosol | 2.7.4.13, 2.7.4.14, 2.7.4.25 | g.210587.CDS.1469 | -
Nucleoside-Diphosphate Kinase (ATP:dCDP) | ATP + dCDP <=> ADP + dCTP | cytosol | 2.7.4.6 | g.210587.CDS.3190 | -
dCTP deaminase | dCTP + H2O + H+ => dUTP + Ammonium | cytosol | 3.5.4.13 | g.210587.CDS.1494 | -
Nucleoside-Diphosphate Kinase (ATP:dUDP) | ATP + dUDP <=> ADP + dUTP | cytosol | 2.7.4.6 | g.210587.CDS.3190 | -
Adenylate Kinase | AMP + ATP <=> 2 ADP | cytosol | 2.7.4.3 | g.210587.CDS.1177 | -
adenylate kinase (Inorganic triphosphate) | AMP + triphosphate(5-) <=> ADP + Diphosphate | cytosol | 2.7.4.3 | g.210587.CDS.1177 | -
Adenylate Cyclase | ATP => 3,5-cyclic AMP(1-) + Diphosphate | cytosol | 4.6.1.1 | (g.210587.CDS.4495 or g.210587.CDS.730) or (g.210587.CDS.4495 or g.210587.CDS.730) | -
3, 5-Cyclic-Nucleotide Phosphodiesterase | 3,5-cyclic AMP(1-) + H2O => AMP + H+ | cytosol | 3.1.4.17, 3.1.4.53 | g.210587.CDS.4178 or g.210587.CDS.1434 | -
ADPribose Diphosphatase | ADPribose + H2O => AMP + 2 H+ + alpha-D-Ribose 5-phosphate | cytosol | 3.6.1.13 | g.210587.CDS.3916 | -
Adenosine Monophosphate Deaminase | AMP + H2O + H+ => IMP + Ammonium | cytosol | 3.5.4.17, 3.5.4.6 | g.210587.CDS.1570 | -
Adenylosuccinate Synthase | L-aspartate(1-) + GTP + IMP => N6-(1,2-Dicarboxyethyl)-AMP + GDP + 2 H+ + phosphate | cytosol | 6.3.4.4 | g.210587.CDS.393 | -
IMP Dehydrogenase | H2O + IMP + NAD+ => H+ + NADH + Xanthosine 5-phosphate | cytosol | 1.1.1.205 | g.210587.CDS.3339 or g.210587.CDS.3436 | -
5-Nucleotidase (XMP) | H2O + Xanthosine 5-phosphate => phosphate + xanthosine | cytosol | 3.1.3.5 | g.210587.CDS.3913 or g.210587.CDS.1165 | -
Purine-Nucleoside Phosphorylase (Xanthosine) | phosphate + xanthosine <=> alpha-D-Ribose 1-phosphate + Xanthine | cytosol | 2.4.2.-, 2.4.2.1 | (g.210587.CDS.327 or g.210587.CDS.1707) or g.210587.CDS.4759 | -
Purine-Nucleoside Phosphorylase (Adenosine) | Adenosine + phosphate <=> Adenine + alpha-D-Ribose 1-phosphate | cytosol | 2.4.2.1 | (g.210587.CDS.1707 or g.210587.CDS.327) or g.210587.CDS.4759 | -
adenine deaminase | Adenine + H2O + H+ => Hypoxanthine + Ammonium | cytosol | 3.5.4.2 | g.210587.CDS.1511 | -
hypoxanthine dehydrogenase | H2O + Hypoxanthine + NAD+ => H+ + NADH + Xanthine | cytosol | 1.17.1.4 | g.210587.CDS.2866 or g.210587.CDS.2486 | -
Xanthosine hydrolase | H2O + xanthosine => D-ribose + Xanthine | cytosol | 3.2.2.1 | g.210587.CDS.4426 or g.210587.CDS.4086 or g.210587.CDS.1096 or g.210587.CDS.2647 | -
Guanosine Aminohydrolase | Guanosine + H2O + H+ <=> Ammonium + xanthosine | cytosol | 3.5.4.15 | g.210587.CDS.1584 | -
AMP nucleosidase | AMP + H2O => Adenine + alpha-D-Ribose 5-phosphate | cytosol | 3.2.2.4 | g.210587.CDS.3728 | -
Ap4A hydrolase | P(1),P(4)-bis(5-adenosyl) tetraphosphate(4-) + H2O => 2 ADP + 2 H+ | cytosol | 3.6.1.41 | g.210587.CDS.341 | -
3, 5-Bisphosphate Nucleotidase | H2O + adenosine 3,5-bismonophosphate(4-) => AMP + phosphate | cytosol | 3.1.3.7, 3.1.3.97 | g.210587.CDS.151 | -
ATPcytidine 5-Phosphotransferase | ATP + Cytidine => ADP + CMP + H+ | cytosol | 2.7.1.213, 2.7.1.48 | g.210587.CDS.910 | -
cytidine kinase (GTP) | Cytidine + GTP => CMP + GDP + H+ | cytosol | 2.7.1.213, 2.7.1.48 | g.210587.CDS.910 | -
Cytidylate Kinase (CMP) | ATP + CMP <=> ADP + CDP | cytosol | 2.7.4.14, 2.7.4.25 | g.210587.CDS.1469 | -
Nucleoside-Diphosphate Kinase (ATP:CDP) | ATP + CDP <=> ADP + CTP | cytosol | 2.7.4.6 | g.210587.CDS.3190 | -
dCTP deaminase | CTP + H2O + H+ => Ammonium + UTP | cytosol | 3.5.4.13 | g.210587.CDS.1494 | -
CTP Synthase (NH3) | ATP + Ammonium + UTP => ADP + CTP + 2 H+ + phosphate | cytosol | 6.3.4.2 | (g.210587.CDS.372 or g.210587.CDS.4788) or g.210587.CDS.4205 | -
ribonucleoside-triphosphate reductase (CTP) | CTP + Reduced thioredoxin => dCTP + H2O + Oxidized thioredoxin | cytosol | 1.17.4.2 | g.210587.CDS.155 | -
UTPcytidine 5-phosphotransferase | Cytidine + UTP => CMP + H+ + UDP | cytosol | - | g.210587.CDS.910 | -
Nucleoside-Diphosphate Kinase (ATP:UDP) | ATP + UDP <=> ADP + UTP | cytosol | 2.7.4.6 | g.210587.CDS.3190 | -
ribonucleoside-triphosphate reductase (UTP) | Reduced thioredoxin + UTP => dUTP + H2O + Oxidized thioredoxin | cytosol | 1.17.4.2 | g.210587.CDS.155 | -
Ribonucleoside-Diphosphate Reductase (CDP) | CDP + Reduced thioredoxin => dCDP + H2O + Oxidized thioredoxin | cytosol | 1.17.4.1 | g.210587.CDS.3807 or (g.210587.CDS.3493 and g.210587.CDS.3850 and g.210587.CDS.3019) or g.210587.CDS.3833 | -
Deoxyguanylate Kinase (dGMP:ATP) | ATP + dGMP <=> ADP + dGDP | cytosol | 2.7.4.12, 2.7.4.13, 2.7.4.8 | (g.210587.CDS.4201 or g.210587.CDS.177) or (g.210587.CDS.177 or g.210587.CDS.4201) | -
Nucleoside-Diphosphate Kinase (ATP:dGDP) | ATP + dGDP <=> ADP + dGTP | cytosol | 2.7.4.6 | g.210587.CDS.3190 | -
Deoxyuridine Kinase (ATP:Deoxyuridine) | ATP + Deoxyuridine => ADP + dUMP + H+ | cytosol | 2.7.1.145, 2.7.1.21 | g.210587.CDS.2385 | -
Thymidylate Synthase | dUMP + 5,10-Methylenetetrahydrofolate => 7,8-Dihydrofolate + dTMP | cytosol | 2.1.1.45 | g.210587.CDS.3866 | -
DTMP Kinase | ATP + dTMP => ADP + dTDP | cytosol | 2.7.4.12, 2.7.4.13, 2.7.4.9 | g.210587.CDS.1716 or g.210587.CDS.3662 | -
Nucleoside-Diphosphate Kinase (ATP:dTDP) | ATP + dTDP <=> ADP + dTTP | cytosol | 2.7.4.6 | g.210587.CDS.3190 | -
ATP:dUMP Phosphotransferase | ATP + dUMP <=> ADP + dUDP | cytosol | - | g.210587.CDS.3114 or (g.210587.CDS.177 or g.210587.CDS.4201) | -
Deoxyuridine Phosphorylase | Deoxyuridine + phosphate <=> 2-Deoxy-D-ribose 1-phosphate + uracil | cytosol | 2.4.2.1, 2.4.2.2, 2.4.2.3 | g.210587.CDS.1707 or g.210587.CDS.327 | -
guanosine-5-triphosphate,3-diphosphate diphosphatase | Guanosine 3-diphosphate 5-triphosphate + H2O => H+ + phosphate + Guanosine 3,5-bis(diphosphate) | cytosol | 3.6.1.11, 3.6.1.40 | g.210587.CDS.158 | -
guanosine-3,5-bis(diphosphate) 3-diphosphatase | H2O + Guanosine 3,5-bis(diphosphate) => GDP + Diphosphate | cytosol | 3.1.7.2 | g.210587.CDS.4177 | -
Inosine hydrolase | H2O + Inosine => Hypoxanthine + D-ribose | cytosol | 3.2.2.1, 3.2.2.2, 3.2.2.8 | g.210587.CDS.2647 or g.210587.CDS.1096 or g.210587.CDS.4086 or g.210587.CDS.4426 | -
Nucleoside-Diphosphate Kinase (ATP:GDP) | ATP + GDP <=> ADP + GTP | cytosol | 2.7.4.6 | g.210587.CDS.3190 | -
5-Nucleotidase (dAMP) | dAMP(2-) + H2O => 2-deoxyadenosine + phosphate | cytosol | 3.1.3.5, 3.1.3.89 | g.210587.CDS.3913 or g.210587.CDS.1165 | -
Deoxyadenosine Deaminase | 2-deoxyadenosine + H2O + H+ => Deoxyinosine + Ammonium | cytosol | 3.5.4.4 | g.210587.CDS.2772 | -
5-Nucleotidase (AMP) | AMP + H2O => Adenosine + phosphate | cytosol | 3.1.3.5 | g.210587.CDS.1165 or g.210587.CDS.3913 | -
Adenosine Kinase | Adenosine + ATP => ADP + AMP + H+ | cytosol | 2.7.1.20, 2.7.1.74 | g.210587.CDS.566 | -
5-Nucleotidase (dGMP) | dGMP + H2O => Deoxyguanosine + phosphate | cytosol | 3.1.3.5, 3.1.3.89 | g.210587.CDS.3913 or g.210587.CDS.1165 | -
3, 5-Cyclic-Nucleotide Phosphodiesterase | 3,5-cyclic GMP(1-) + H2O => GMP + H+ | cytosol | 3.1.4.17, 3.1.4.35 | g.210587.CDS.4178 or g.210587.CDS.1434 | -
Guanylate Kinase (GMP:ATP) | ATP + GMP <=> ADP + GDP | cytosol | 2.7.4.8 | (g.210587.CDS.4201 or g.210587.CDS.177) or (g.210587.CDS.177 or g.210587.CDS.4201) | -
guanylate kinase (GMPdATP) | dATP + GMP <=> dADP + GDP | cytosol | 2.7.4.8 | g.210587.CDS.177 or g.210587.CDS.4201 | -
Nucleoside-Diphosphate Kinase (ATP:dADP) | ATP + dADP <=> ADP + dATP | cytosol | 2.7.4.6 | g.210587.CDS.3190 | -
ATP:AMP Phosphotransferase Ec:2.7.4.11 | ATP + dAMP(2-) <=> ADP + dADP | cytosol | - | g.210587.CDS.1177 | -
GMP Reductase | GMP + 2 H+ + NADPH => IMP + NADP+ + Ammonium | cytosol | 1.7.1.7 | g.210587.CDS.677 | -
5-Nucleotidase (GMP) | GMP + H2O => Guanosine + phosphate | cytosol | 3.1.3.5 | g.210587.CDS.3913 or g.210587.CDS.1165 | -
Guanosine ribohydrolase | Guanosine + H2O => Guanine + D-ribose | cytosol | 3.2.2.1, 3.2.2.8 | g.210587.CDS.4086 or g.210587.CDS.4426 or g.210587.CDS.2647 or g.210587.CDS.1096 | -
guanosine kinase | ATP + Guanosine => ADP + GMP + H+ | cytosol | 2.7.1.73 | g.210587.CDS.1289 | -
Ribonucleoside-Diphosphate Reductase (ADP) | ADP + Reduced thioredoxin => dADP + H2O + Oxidized thioredoxin | cytosol | 1.17.4.1 | g.210587.CDS.3807 or (g.210587.CDS.3850 and g.210587.CDS.3019 and g.210587.CDS.3493) or g.210587.CDS.3833 | -
Ribonucleoside-Diphosphate Reductase (GDP) | GDP + Reduced thioredoxin => dGDP + H2O + Oxidized thioredoxin | cytosol | 1.17.4.1 | g.210587.CDS.3807 or (g.210587.CDS.3493 and g.210587.CDS.3019 and g.210587.CDS.3850) or g.210587.CDS.3833 | -
Ribonucleoside-Diphosphate Reductase (UDP) | Reduced thioredoxin + UDP => dUDP + H2O + Oxidized thioredoxin | cytosol | 1.17.4.1 | g.210587.CDS.3807 or (g.210587.CDS.3493 and g.210587.CDS.3850 and g.210587.CDS.3019) or g.210587.CDS.3833 | -
ribonucleoside-triphosphate reductase (ATP) | ATP + Reduced thioredoxin => dATP + H2O + Oxidized thioredoxin | cytosol | 1.17.4.2 | g.210587.CDS.155 | -
ribonucleoside-triphosphate reductase (GTP) | GTP + Reduced thioredoxin => dGTP + H2O + Oxidized thioredoxin | cytosol | 1.17.4.2 | g.210587.CDS.155 | -
Sulfate Adenylyltransferase | ATP + H+ + sulfate => 5-adenylyl sulfate(2-) + Diphosphate | cytosol | 2.7.7.4 | g.210587.CDS.42 or g.210587.CDS.273 | -
Adenylyl-Sulfate Kinase | 5-adenylyl sulfate(2-) + ATP => ADP + H+ + Phosphoadenosine phosphosulfate | cytosol | 2.7.1.25 | g.210587.CDS.240 | -
Thymidine Kinase (ATP:Thymidine) | ATP + Thymidine => ADP + dTMP + H+ | cytosol | 2.7.1.145, 2.7.1.21 | g.210587.CDS.2385 | -
UMP Kinase | ATP + UMP <=> ADP + UDP | cytosol | 2.7.4.14, 2.7.4.22, 2.7.4.4 | g.210587.CDS.3114 or g.210587.CDS.1177 or (g.210587.CDS.177 or g.210587.CDS.4201) | -
ITPcytidine 5-phosphotransferase | Cytidine + ITP(3-) => CMP + H+ + IDP(3-) | cytosol | - | g.210587.CDS.1469 | -
Nucleoside-Diphosphate Kinase (ATP:IDP) | ATP + IDP(3-) <=> ADP + ITP(3-) | cytosol | 2.7.4.6 | g.210587.CDS.3190 | -

Subsystem: Nucleotide interconversion